One subsystem of KBase model GCF_001314305.1, a genome-scale metabolic model of Stenotrophomonas acidaminiphila: 31 reactions and 38 genes.
The model file names no subsystems; reactions are grouped by the subsystem or pathway that their identifiers have in BiGG, VMH, KEGG or MetaCyc, so a group may be only a fragment of its pathway.

1. Transport of dicarboxylates, extracellular, EC 2.A.56.-.-
   H+ [extracellular space] + Fumarate [extracellular space] <-> H+ [cytosol] + Fumarate [cytosol]
   Genes: AOT14_RS00145

2. Transport of succinate, extracellular, EC 2.A.56.-.-
   Succinate [extracellular space] + H+ [extracellular space] <-> Succinate [cytosol] + H+ [cytosol]
   Genes: AOT14_RS00145

3. L-methionine R-oxide transport via ABC system
   H2O [cytosol] + ATP [cytosol] + L-methionine R-oxide [extracellular space] -> ADP [cytosol] + Phosphate [cytosol] + H+ [cytosol] + L-methionine R-oxide [cytosol]
   Genes: AOT14_RS01445 and AOT14_RS01440

4. Lead (Pb+2) ABC transporter
   H2O [cytosol] + ATP [cytosol] + Pb [cytosol] -> ADP [cytosol] + Phosphate [cytosol] + H+ [cytosol] + Pb [extracellular space]
   Genes: AOT14_RS04820 and AOT14_RS00875 and AOT14_RS08870 and AOT14_RS16120 and AOT14_RS09045

5. arsenobetaine transport in via proton symport
   H+ [extracellular space] + ARSENOBETAINE [extracellular space] <-> H+ [cytosol] + ARSENOBETAINE [cytosol]
   Genes: AOT14_RS14085

6. phosphate ABC transporter permease protein
   PPi [cytosol] + H+ [cytosol] -> PPi [extracellular space] + H+ [extracellular space]
   Genes: AOT14_RS07075

7. salicin transport via PEP:Pyr PTS
   Phosphoenolpyruvate [cytosol] + Salicin [extracellular space] <-> Pyruvate [cytosol] + Salicin-6P [cytosol]
   Genes: AOT14_RS05130

8. transport of (r)-3-hydroxybutanoate [extraorganism-cytosol](passive)
   (R)-3-Hydroxybutanoate [extracellular space] <-> (R)-3-Hydroxybutanoate [cytosol]
   Genes: AOT14_RS13310

9. Ammonia transport via diffusion
   NH3 [extracellular space] <-> NH3 [cytosol]
   Genes: AOT14_RS01970

10. cytochrome oxidase bo3 (ubiquinol-8: 2.5 protons)
   0.5 O2 [cytosol] + 2.5 H+ [cytosol] + Ubiquinol-8 [cytosol] -> H2O [cytosol] + 2.5 H+ [extracellular space] + Ubiquinone-8 [cytosol]
   Genes: AOT14_RS06000 or AOT14_RS06010 or AOT14_RS06015 or AOT14_RS06005 or (AOT14_RS07865 and AOT14_RS07870) or AOT14_RS08070 or (AOT14_RS06815 and AOT14_RS06810) or (AOT14_RS07880 and AOT14_RS07875)

11. Hexadecanoate transport via proton symport
   H+ [extracellular space] + Palmitate [extracellular space] <-> H+ [cytosol] + Palmitate [cytosol]
   Genes: AOT14_RS00280

12. Inorganic phosphate transporter, EC 2.A.20.-.-
   Phosphate [cytosol] + H+ [cytosol] -> Phosphate [extracellular space] + H+ [extracellular space]
   Genes: AOT14_RS07075

13. Alanine-Sodium symporter
   L-Alanine [extracellular space] + Na+ [extracellular space] <-> L-Alanine [cytosol] + Na+ [cytosol]
   Genes: AOT14_RS13575

14. ZN2t4
   Zn2+ [cytosol] + H+ [extracellular space] + K+ [extracellular space] <-> Zn2+ [extracellular space] + H+ [cytosol] + K+ [cytosol]
   Genes: AOT14_RS06180 and AOT14_RS08795 and AOT14_RS17515 and AOT14_RS18090

15. Proton sodium antiport
   H+ [cytosol] + Na+ [extracellular space] <-> H+ [extracellular space] + Na+ [cytosol]
   Genes: AOT14_RS01330 or AOT14_RS01330

16. Glycine betaine transport via proton symport, reversible, EC 2.A.1.6.-
   H+ [extracellular space] + BET [extracellular space] <-> H+ [cytosol] + BET [cytosol]
   Genes: AOT14_RS14085

17. Tetradecanoate transport via proton symport
   H+ [extracellular space] + Myristic acid [extracellular space] <-> H+ [cytosol] + Myristic acid [cytosol]
   Genes: AOT14_RS00280

18. cobalt transport in/out via permease (no H+)
   Co2+ [cytosol] <-> Co2+ [extracellular space]
   Genes: AOT14_RS06740 and AOT14_RS02485

19. L-methionine S-oxide transport via ABC system
   H2O [cytosol] + ATP [cytosol] + L-Methionine S-oxide [extracellular space] -> ADP [cytosol] + Phosphate [cytosol] + H+ [cytosol] + L-Methionine S-oxide [cytosol]
   Genes: AOT14_RS01445 and AOT14_RS01440

20. cadminum transport out via antiport
   H+ [extracellular space] + K+ [extracellular space] + Cd2+ [cytosol] <-> H+ [cytosol] + K+ [cytosol] + Cd2+ [extracellular space]
   Genes: AOT14_RS06180 and AOT14_RS08795 and AOT14_RS17515 and AOT14_RS18090

21. Hypoxanthine ion-coupled transport
   H+ [extracellular space] + HYXN [extracellular space] <-> H+ [cytosol] + HYXN [cytosol]
   Genes: AOT14_RS14765

22. cytochrome-c oxidase (H+/e- = 2), EC 1.9.3.1
   0.5 O2 [cytosol] + 6 H+ [cytosol] + 2 Cytochrome c2+ [cytosol] <-> H2O [cytosol] + 4 H+ [extracellular space] + 2 Cytochrome c3+ [cytosol]
   Genes: AOT14_RS00305 and AOT14_RS00315 and AOT14_RS00300

23. O2 transport via diffusion
   O2 [extracellular space] <-> O2 [cytosol]

24. Octadecanoate transport via proton symport
   H+ [extracellular space] + ocdca [extracellular space] <-> H+ [cytosol] + ocdca [cytosol]
   Genes: AOT14_RS00280

25. CO2 transporter via diffusion
   CO2 [extracellular space] <-> CO2 [cytosol]

26. transport of 4-hydroxybenzyl alcohol [extraorganism-cytosol](passive)
   4-Hydroxy-benzylalcohol [cytosol] -> 4-Hydroxy-benzylalcohol [extracellular space]

27. chlorideion transport out via diffusion
   Cl- [extracellular space] -> Cl- [cytosol]

28. Copper transport via ABC system
   H2O [cytosol] + ATP [cytosol] + Cu2+ [extracellular space] -> ADP [cytosol] + Phosphate [cytosol] + Cu2+ [cytosol] + H+ [cytosol]
   Genes: AOT14_RS04820 and AOT14_RS00875 and AOT14_RS08870 and AOT14_RS06200 and AOT14_RS16120 and AOT14_RS09045

29. Copper-transporting ATPase, EC 3.6.3.-, 3.6.3.4, 3.A.3.-.-
   H2O [cytosol] + ATP [cytosol] + Cu2+ [cytosol] -> ADP [cytosol] + Phosphate [cytosol] + Cu2+ [extracellular space] + H+ [cytosol]
   Genes: AOT14_RS04820 and AOT14_RS00875 and AOT14_RS08870 and AOT14_RS06200 and AOT14_RS16120 and AOT14_RS09045

30. Mg2+-importing ATPase, EC 3.6.3.2, 7.2.2.m
   H2O [cytosol] + ATP [cytosol] + Mg [extracellular space] -> ADP [cytosol] + Phosphate [cytosol] + H+ [cytosol] + Mg [cytosol]

31. magnesium transport in/out via permease (no H+), EC 1.A.35.-.-
   Mg [cytosol] <-> Mg [extracellular space]
   Genes: AOT14_RS06740 and AOT14_RS02485

Subsystem: Transport